AGORA2 Bacteroides cellulosilyticus CL02T12C19: Caffeine metabolism
Organism: Bacteroides cellulosilyticus CL02T12C19
5 reactions and 3 genes.

1. 1,7-dimethylxanthine:oxygen oxidoreductase
   H2O + O2 + Paraxanthine => 1,7-Dimethyluric acid + Hydrogen peroxide  (cytosol)
   Genes: WP_007218694.1 or WP_007216213.1

2. 1-methylxanthine:oxygen oxidoreductase
   1-Methylxanthine + H2O + O2 => 1-Methyluric acid + Hydrogen peroxide  (cytosol)
   Genes: WP_007218694.1 or WP_007216213.1

3. 3,7-dimethylxanthine:oxygen oxidoreductase
   3,7-Dimethylxanthine + H2O + O2 => 3,7-Dimethyluric acid + Hydrogen peroxide  (cytosol)
   Genes: WP_007218694.1 or WP_007216213.1

4. Caffeate carboxy-lyase
   trans-caffeate + H+ <=> 3,4-Dihydroxystyrene + CO2  (cytosol)
   Genes: aspD [WP_007214508.1]

5. 7-methylxanthine:oxygen oxidoreductase
   7-Methylxanthine + H2O + O2 => 7-Methyluric acid + Hydrogen peroxide  (cytosol)
   Genes: WP_007216213.1 or WP_007218694.1

Genes: WP_007218694.1, WP_007216213.1, aspD